Aromatic Compound degradation in an organism or community that the file does not name
Subsystem of SRR9220502.asm1 (Gibbons-Lab/2021_microbiome_course_data), a genome-scale metabolic model of an organism or community that the file does not name. It holds 8 reactions and 7 genes.
The model file names no subsystems; reactions are grouped by the subsystem or pathway that their identifiers have in BiGG, VMH, KEGG or MetaCyc, so a group may be only a fragment of its pathway.

1. Benzyl alcohol dehydrogenase (BZALDH), EC 1.1.1.1, 1.1.1.21, 1.1.1.90
   Benzyl alcohol + NAD+ <-> Benzaldehyde + H+ + NADH  (cytosol)
   Genes: k141_30_390

2. Benzaldehyde dehydrogenase (BZDH), EC 1.2.1.28, 1.2.1.29
   Benzaldehyde + H2O + NAD+ <-> Benzoate + 2 H+ + NADH  (cytosol)
   Genes: k141_35_507

3. Benzylsuccinate synthase (BZSS), EC 4.1.99.11
   Fumarate + Toluene <-> Benzylsuccinate  (cytosol)
   Genes: k141_54_65 and k141_81_85

4. Benzylsuccinate CoA-transferase (BZSCT), EC 2.8.3.15
   Benzylsuccinate + Succinyl-CoA <-> Benzylsuccinyl-CoA + Succinate  (cytosol)
   Genes: k141_116_107

5. Benzylsuccinyl-CoA dehydrogenase (BZSCD)
   Benzylsuccinyl-CoA + FAD <-> FADH2 + E-Phenylitaconyl-CoA  (cytosol)

6. Phenylitaconyl-CoA hydratase (PICH), EC 4.2.1.-
   H2O + E-Phenylitaconyl-CoA <-> (Hydroxymethylphenyl)succinyl-CoA  (cytosol)
   Genes: k141_108_63

7. 2-[hydroxy(phenyl)methyl]-succinyl-CoA dehydrogenase (HMPSCD)
   (Hydroxymethylphenyl)succinyl-CoA + NAD+ <-> H+ + NADH + O-Succinylbenzoyl-CoA  (cytosol)
   Genes: k141_35_396

8. 4-hydroxybenzaldehyde dehydrogenase (VNDH_2), EC 1.2.1.28, 1.2.1.64
   4-Hydroxybenzaldehyde + H2O + NAD+ <-> 4-Hydroxybenzoate + 2 H+ + NADH  (cytosol)
   Genes: k141_35_507